# Fluorobenzoate degradation - Salmonella enterica subsp. enterica serovar Choleraesuis
KEGG pathway sec00364
Organism: Salmonella enterica subsp. enterica serovar Choleraesuis (Prokaryotes > Bacteria > Enterobacteria > Salmonella)
Genes are placed on KEGG's reference pathway by orthology. The organism may not use every step.
Class: Metabolism > Xenobiotics biodegradation and metabolism

## Reactions
  5-Fluoromuconolactone => 2-Maleylacetate. 5-Fluoromuconolactone + H2O <=> 2-Maleylacetate + Hydrofluoric acid (R08120, EC 3.1.1.45). Catalysed by carboxymethylenebutenolidase: dlhH (SCH_3865).
  4-Fluoromuconolactone => 2-Maleylacetate. 4-Fluoromuconolactone + H2O <=> 2-Maleylacetate + Hydrofluoric acid (R08121, EC 3.1.1.45). Catalysed by carboxymethylenebutenolidase: dlhH.
